Tetrahydrobiopterin metabolism in Staphylococcus aureus 16K
Subsystem of AGORA2 Staphylococcus aureus 16K, a genome-scale metabolic model of Staphylococcus aureus 16K, version 2.01. It holds 3 reactions and 2 genes.

- 6,7-dihydrobiopterin + H+ + NADH => NAD+ + 5,6,7,8-tetrahydrobiopterin in the cytosol. 6, 7-Dihydropteridine Reductase (EC 1.5.1.34), encoded by EOQ_RS11820.
- GTP + H2O => 7,8-dihydroneopterin 3-triphosphate(4-) + Formate + H+ in the cytosol. GTP Cyclohydrolase I (EC 3.5.4.16), encoded by 908247.3.415_2.peg.
- 6,7-dihydrobiopterin + H+ + NADPH => NADP+ + 5,6,7,8-tetrahydrobiopterin in the cytosol. NADPH:6, 7-Dihydropteridine Oxidoreductase Ec:1.5.1.34, encoded by EOQ_RS11820.